AGORA 1.03 Lactobacillus plantarum WCFS1: Ubiquinone and other terpenoid-quinone biosynthesis
Organism: Lactobacillus plantarum WCFS1
6 reactions and 5 genes.

reaction | equation | compartment | EC | gene rule | PMID
AMMQT8r: S-adenosylmethione:2-demthylmenaquinone methyltransferase (menaquinone 8) | 2-Demethylmenaquinone 8 + S-Adenosyl-L-methionine <-> S-Adenosyl-L-homocysteine + H+ + Menaquinone 8 | cytosol | - | 220668.9.peg.2859 | -
PHYQS: 2-heptaprenyl-1,4-naphthoquinone methyltransferase (EC 2.1.1.163) | S-Adenosyl-L-methionine + Demethylphylloquinone <-> S-Adenosyl-L-homocysteine + H+ + phylloquinone | cytosol | - | 220668.9.peg.2859 or 220668.9.peg.2859 | -
DHNAOPT: 1,4-dihydroxy-2-naphthoate octaprenyltransferase (EC 2.5.1.74) | 1,4-Dihydroxy-2-naphthoate + Phytyl diphosphate <-> CO2 + Demethylphylloquinone + H+ + Diphosphate | cytosol | - | 220668.9.peg.1449 | -
DHNAOT4: 1,4-dihydroxy-2-naphthoate octaprenyltransferase | 1,4-Dihydroxy-2-naphthoate + H+ + all-trans-Octaprenyl diphosphate -> 2-Demethylmenaquinol 8 + CO2 + Diphosphate | cytosol | 2.5.1.74 | 220668.9.peg.1449 | -
OPHBDC: Octaprenyl-hydroxybenzoate decarboxylase | 3-Octaprenyl-4-hydroxybenzoate + H+ -> 2-Octaprenylphenol + CO2 | cytosol | 4.1.1.98 | 220668.9.peg.225 or 220668.9.peg.2459 | -
NOPHMO: R04987 | 2-Octaprenylphenol + H+ + NADPH + O2 -> 2-Octaprenyl-6-hydroxyphenol + H2O + NADP+ | cytosol | - | 220668.9.peg.2883 | -

Genes: 220668.9.peg.2859, 220668.9.peg.1449, 220668.9.peg.2883, 220668.9.peg.225, 220668.9.peg.2459